A KEGG organism pathway
Organism: Rickettsia rickettsii Arizona (Prokaryotes > Bacteria > Alphaproteobacteria > Rickettsia)
Derived from the reference map by orthology, which does not show that the pathway is active here.

[Reaction sequence 1]
1) (S)-Malate <=> Pyruvate + CO2. (S)-Malate + NADP+ <=> Pyruvate + CO2 + NADPH + H+ (R00216, EC 1.1.1.40). Catalysed by malate dehydrogenase (oxaloacetate-decarboxylating)(NADP+): RPO_02860.
2) Pyruvate => Phosphoenolpyruvate. ATP + Pyruvate + Orthophosphate <=> AMP + Phosphoenolpyruvate + Diphosphate (R00206, EC 2.7.9.1). Catalysed by pyruvate, orthophosphate dikinase: RPO_03825.

[Further reactions]
  D-Ribose 5-phosphate <=> D-Ribulose 5-phosphate (R01056, EC 5.3.1.6). Catalysed by ribose 5-phosphate isomerase B: RPO_02275.
  Oxaloacetate => (S)-Malate. (S)-Malate + NAD+ <=> Oxaloacetate + NADH + H+ (R00342, EC 1.1.1.37). Catalysed by malate dehydrogenase: RPO_02935.

Name of this pathway: Carbon fixation in photosynthetic organisms - Rickettsia rickettsii Arizona
KEGG pathway rra00710
Class: Metabolism > Energy metabolism

[Modules complete in this genome]
  CAM (Crassulacean acid metabolism), light (M00169)
